Pathway: Ribosome biogenesis in eukaryotes - Salmonella enterica subsp. enterica serovar Enteritidis EC20090135
KEGG pathway sena03008
Organism: Salmonella enterica subsp. enterica serovar Enteritidis EC20090135 (Prokaryotes > Bacteria > Enterobacteria > Salmonella)
Derived from the reference map by orthology, which does not show that the pathway is active here.
Class: Genetic Information Processing > Translation

Ribosomes are the cellular factories responsible for making proteins. In eukaryotes, ribosome biogenesis involves the production and correct assembly of four rRNAs and about 80 ribosomal proteins. It requires hundreds of factors not present in the mature particle. In the absence of these proteins, ribosome biogenesis is stalled and cell growth is terminated even under optimal growth conditions. The primary pre-rRNA transcript is assembled into the 90S pre-ribosome, which contains both 40S and 60S assembly factors. Within this complex, the pre-rRNA is cleaved. pre-60S ribosomes are subjected to several sequential processing steps in the nucleoplasm involving numerous assembly intermediates before it is exported to the cytoplasm and matured into the 60S ribosomal subunit. The pre-40S ribosome is matured to the small ribosomal subunit in the cytoplasm by cleavage.

Genes:
rnc (AU38_12970): ribonuclease III [K03685; EC 3.1.26.3]
AU38_21275: oligoribonuclease [K13288; EC 3.1.-.-]
